Tyrosine metabolism in Lentilactobacillus kisonensis F0435
Subsystem of Lactobacillus kisonensis F0435 (Tjmoutinho/Lactobacillus), a genome-scale metabolic model of Lentilactobacillus kisonensis F0435. It holds 3 reactions and 12 genes.
The model file names no subsystems; reactions are grouped by the subsystem or pathway that their identifiers have in BiGG, VMH, KEGG or MetaCyc, so a group may be only a fragment of its pathway.

1. S-Adenosyl-L-methionine:tyramine N-methyltransferase (rxn01717_c), EC 2.1.1.27
   S-Adenosyl-L-methionine + Tyramine ⇌ S-Adenosyl-homocysteine + H+ + N-Methyltyramine  (cytosol)
   Genes: 797516_._3_._peg_._2704

2. 4-Hydroxyphenylpyruvate:oxygen oxidoreductase (decarboxylating) (rxn00033_c), EC 1.2.3.13
   O2 + 2 p-hydroxyphenylpyruvate ⇌ 2 CO2 + 2 4-Hydroxyphenylacetate  (cytosol)
   Genes: 797516_._3_._peg_._1378 or 797516_._3_._peg_._1414 or 797516_._3_._peg_._1878

3. 3,4-Dihydroxyphenylethyleneglycol:NAD+ oxidoreductase (rxn03333_c), EC 1.1.1.1
   NAD + 3,4-Dihydroxyphenylethyleneglycol ⇌ NADH + H+ + 3,4-Dihydroxymandelaldehyde  (cytosol)
   Genes: 797516_._3_._peg_._1096 or 797516_._3_._peg_._1321 or 797516_._3_._peg_._133 or 797516_._3_._peg_._147 or 797516_._3_._peg_._1537 or 797516_._3_._peg_._1905 or 797516_._3_._peg_._453 or 797516_._3_._peg_._937